Cardiolipin Biosynthesis CL(13:0/16:0/i-19:0/21:0) (SMP0195192)

Organism: Homo sapiens
Category: Metabolite Pathway / Metabolic

Description
Cardiolipin (CL) is an important component of the inner mitochondrial membrane where it constitutes about 20% of the total lipid composition. It is essential for the optimal function of numerous enzymes that are involved in mitochondrial energy metabolism (Wikipedia). Cardiolipin biosynthesis occurs mainly in the mitochondria, but there also exists an alternative synthesis route for CDP-diacylglycerol that takes place in the endoplasmic reticulum. This second route may supplement this pathway. All membrane-localized enzymes are coloured dark green in the image. First, dihydroxyacetone phosphate (or glycerone phosphate) from glycolysis is used by the cytosolic enzyme glycerol-3-phosphate dehydrogenase [NAD(+)] to synthesize sn-glycerol 3-phosphate. Second, the mitochondrial outer membrane enzyme glycerol-3-phosphate acyltransferase esterifies an acyl-group to the sn-1 position of sn-glycerol 3-phosphate to form 1-acyl-sn-glycerol 3-phosphate (lysophosphatidic acid or LPA). Third, the enzyme 1-acyl-sn-glycerol-3-phosphate acyltransferase converts LPA into phosphatidic acid (PA or 1,2-diacyl-sn-glycerol 3-phosphate) by esterifying an acyl-group to the sn-2 position of the glycerol backbone. PA is then transferred to the inner mitochondrial membrane to continue cardiolipin synthesis. Fourth, magnesium-dependent phosphatidate cytidylyltransferase catalyzes the conversion of PA into CDP-diacylglycerol. Fifth, CDP-diacylglycerol--glycerol-3-phosphate 3-phosphatidyltransferase synthesizes phosphatidylglycerophosphate (PGP). Sixth, phosphatidylglycerophosphatase and protein-tyrosine phosphatase dephosphorylates PGP to form phosphatidylglycerol (PG). Last, cardiolipin synthase catalyzes the synthesis of cardiolipin by transferring a phosphatidyl group from a second CDP-diacylglycerol to PG. It requires a divalent metal cation cofactor.

References
PMID 16678169, PMID 21173190, PMID 22409430, PMID 18238778, PMID 24549054, PMID 7772607, PMID 14702039, PMID 17974005